Oxidative phosphorylation - Rhodococcus sp. DMU1
KEGG pathway rhdm00190
Organism: Rhodococcus sp. DMU1 (Prokaryotes > Bacteria > Actinomycetota > Rhodococcus)
The steps and any description are KEGG's general ones. This genome's genes are matched to them by orthology.
Only part of this genome's gene assignments is listed here.
Class: Metabolism > Energy metabolism

[Reactions]
* Succinate + Quinone => Fumarate + Hydroquinone. Quinone + Succinate <=> Hydroquinone + Fumarate (R02164, EC 1.3.5.1). Catalysed by succinate dehydrogenase flavoprotein subunit: HFP48_15570.
* Ubiquinone + NADH + H+ => Ubiquinol + NAD+. Ubiquinone + NADH + H+ + 4 H+ <=> Ubiquinol + NAD+ + 4 H+ (R11945, EC 7.1.1.2). Catalysed by NADH-quinone oxidoreductase subunit A: HFP48_15055; NADH-quinone oxidoreductase subunit E: nuoE (HFP48_15035); NADH-quinone oxidoreductase subunit F: nuoF (HFP48_15030); NADH-quinone oxidoreductase subunit H: nuoH (HFP48_15020); NADH-quinone oxidoreductase subunit I: nuoI (HFP48_15015); NADH-quinone oxidoreductase subunit K: nuoK (HFP48_15005); NADH-quinone oxidoreductase subunit L: nuoL (HFP48_15000); NADH-quinone oxidoreductase subunit N: nuoN (HFP48_14990).

[Other genes on the map]
* cydB (HFP48_05945): cytochrome bd ubiquinol oxidase subunit II [K00426; EC 7.1.1.7]
* atpB (HFP48_10810): F-type H+-transporting ATPase subunit a [K02108]
* atpD (HFP48_10840): F-type H+/Na+-transporting ATPase subunit beta [K02112; EC 7.1.2.2, 7.2.2.1]
* ctaD (HFP48_13145): cytochrome c oxidase subunit I [K02274; EC 7.1.1.9]
* ctaD (HFP48_17100): cytochrome c oxidase subunit I [K02274; EC 7.1.1.9]
* ctaD (HFP48_27700): cytochrome c oxidase subunit I [K02274; EC 7.1.1.9]
* ppk2 (HFP48_10335): polyphosphate kinase [K22468; EC 2.7.4.34]
* ppk2 (HFP48_24635): polyphosphate kinase [K22468; EC 2.7.4.34]
* HFP48_16115: cytochrome c oxidase subunit 4 [K27109; EC 7.1.1.9]

[Modules complete in this genome]
* NADH:quinone oxidoreductase, prokaryotes (M00144)
* Succinate dehydrogenase, prokaryotes (M00149)
* Cytochrome c oxidase, prokaryotes (M00155)
* F-type ATPase, prokaryotes and chloroplasts (M00157)
